O-glycan degradation in Lactobacillus paracasei subsp paracasei Lpp49
Subsystem of AGORA2 Lactobacillus paracasei subsp paracasei Lpp49, a genome-scale metabolic model of Lactobacillus paracasei subsp paracasei Lpp49, version 2.01. It holds 5 reactions and 5 genes.
Reactions are grouped by the subsystem they have in other AGORA2 strains.

- CMP-N-acetyl-beta-neuraminate(2-) + ganglioside GM1 ⇌ CMP + GD1b + proton in the cytoplasm. GD1b synthase, encoded by LPP49_RS09075.
- N-Acetyl-D-galactosaminyl-1,4-beta-N-acetylneuraminyl-2,3-alpha-D- galactosyl-1,4-beta-D-glucosylceramide + CMP-N-acetyl-beta-neuraminate(2-) ⇌ CMP + GD2 + proton in the cytoplasm. GD2 synthase, encoded by LPP49_RS09075.
- CMP-N-acetyl-beta-neuraminate(2-) + GT1a ⇌ CMP + GQ1 + proton in the cytoplasm. GQ1 synthase, encoded by LPP49_RS09075.
- CMP-N-acetyl-beta-neuraminate(2-) + N-acetylneuraminosyl-D-galactosyl-N-acetyl-D-galactosaminyl-(N-acetylneuraminosyl)-D-galactosyl-D-glucosylceramide dianion ⇌ CMP + GT1b + proton in the cytoplasm. GT1b synthase, encoded by LPP49_RS09075.
- GT1b + Water → N-acetylneuraminate + GD1b in the cytoplasm. Sialidase, Cytosol (Neu2), encoded by LPP49_RS04200 or WP_003593085.1 or LPP49_RS06005 or LPP49_RS10735.

Genes: LPP49_RS09075, LPP49_RS04200, WP_003593085.1, LPP49_RS06005, LPP49_RS10735